Nucleotide Salvage Pathway in an organism or community that the file does not name
Subsystem of SRR9205694.asm1 (Gibbons-Lab/2021_microbiome_course_data), a genome-scale metabolic model of an organism or community that the file does not name. It holds 103 reactions and 45 genes.
The model file names no subsystems; reactions are grouped by the subsystem or pathway that their identifiers have in BiGG, VMH, KEGG or MetaCyc, so a group may be only a fragment of its pathway.

reaction | equation | compartment | EC | gene rule | PMID
3'-nucleotidase (UMP) (periplasm) | 3 UMP + H2O → Phosphate + Uridine | periplasm | 3.1.3.6 | k141_49_29 | -
3'-nucleotidase (CMP) (periplasm) | 3 CMP + H2O → Cytidine + Phosphate | periplasm | 3.1.3.6 | k141_26_63 or k141_49_29 | -
3'-nucleotidase (AMP) (periplasm) | 3 AMP + H2O → Adenosine + Phosphate | periplasm | 3.1.3.6 | k141_26_63 or k141_49_29 | -
3'-nucleotidase (GMP) (periplasm) | Guanosine 3 phosphate + H2O → Guanosine + Phosphate | periplasm | 3.1.3.6 | k141_49_29 | -
Adenylate kinase | AMP + ATP ⇌ 2 ADP | cytosol | 2.7.4.3 | k141_35_263 | -
Adentylate kinase (GTP) | AMP + GTP ⇌ ADP + GDP | cytosol | 2.7.4.10, 2.7.4.4 | k141_35_263 or k141_44_162 | -
ADPribose diphosphatase | ADPribose + H2O → AMP + 2 H+ + Alpha-D-Ribose 5-phosphate | cytosol | 3.6.1.13 | k141_25_16 or k141_29_2 | -
Ap4A synthetase | 2 ATP + H+ → P1,P4-Bis(5'-adenosyl) tetraphosphate + Diphosphate | cytosol | 2.7.7 | k141_26_160 | -
Ap4A hydrolase | P1,P4-Bis(5'-adenosyl) tetraphosphate + H2O → 2 ADP + 2 H+ | cytosol | 3.6.1.41 | - | -
ATP amine hydrolysis (spontaneous) | ATP + H2O + H+ → ITP + Ammonium | cytosol | 3.5.4.17, 3.5.4.18 | none (spontaneous) | -
Adentylate kinase (ITP) | AMP + ITP ⇌ ADP + IDP | cytosol | - | k141_35_263 | -
Nucleoside-triphosphatase (ITP) | H2O + ITP → H+ + IDP + Phosphate | cytosol | 3.6.1.5 | k141_35_471 | -
Nucleoside triphosphate pyrophosphorylase (itp) | H2O + ITP → H+ + IMP + Diphosphate | cytosol | 3.6.1.-, 3.6.1.8, 3.6.1.9 | k141_33_101 or k141_44_63 | -
5'-nucleotidase (IMP) | H2O + IMP → Inosine + Phosphate | cytosol | 3.1.3.5, 3.1.3.99 | k141_26_63 | -
Purine-nucleoside phosphorylase (Inosine) | Inosine + Phosphate ⇌ Hypoxanthine + Alpha-D-Ribose 1-phosphate | cytosol | 2.4.2.1, 2.4.2.15 | k141_44_23 or k141_54_68 | -
Hypoxanthine phosphoribosyltransferase (Hypoxanthine) | Hypoxanthine + 5-Phospho-alpha-D-ribose 1-diphosphate → IMP + Diphosphate | cytosol | 2.4.2.8 | k141_4_52 | -
Purine-nucleoside phosphorylase (Deoxyinosine) | Deoxyinosine + Phosphate ⇌ 2-Deoxy-D-ribose 1-phosphate + Hypoxanthine | cytosol | 2.4.2.1, 2.4.2.4 | k141_44_23 or k141_54_68 | -
Deoxyuridine phosphorylase | Deoxyuridine + Phosphate ⇌ 2-Deoxy-D-ribose 1-phosphate + Uracil | cytosol | 2.4.2.1, 2.4.2.2, 2.4.2.3, 2.4.2.4 | k141_44_23 or k141_54_68 | -
Purine-nucleoside phosphorylase (Deoxyadenosine) | Deoxyadenosine + Phosphate ⇌ 2-Deoxy-D-ribose 1-phosphate + Adenine | cytosol | 2.4.2.1 | k141_44_23 or k141_54_68 | -
Purine-nucleoside phosphorylase (Deoxyguanosine) | Deoxyguanosine + Phosphate ⇌ 2-Deoxy-D-ribose 1-phosphate + Guanine | cytosol | 2.4.2.1, 2.4.2.4 | k141_44_23 or k141_54_68 | -
Thymidine phosphorylase | Phosphate + Thymidine ⇌ 2-Deoxy-D-ribose 1-phosphate + Thymine | cytosol | 2.4.2.2, 2.4.2.4 | k141_54_68 | -
Guanine deaminase | Guanine + H2O + H+ → Ammonium + Xanthine | cytosol | 3.5.4.3 | k141_50_248 | -
Purine-nucleoside phosphorylase (Xanthosine) | Phosphate + Xanthosine ⇌ Alpha-D-Ribose 1-phosphate + Xanthine | cytosol | 2.4.2.-, 2.4.2.1 | k141_44_23 or k141_54_68 | -
Purine-nucleoside phosphorylase (Adenosine) | Adenosine + Phosphate ⇌ Adenine + Alpha-D-Ribose 1-phosphate | cytosol | 2.4.2.1 | k141_44_23 or k141_54_68 | -
Adenine phosphoribosyltransferase | Adenine + 5-Phospho-alpha-D-ribose 1-diphosphate → AMP + Diphosphate | cytosol | 2.4.2.7, 2.4.2.8 | k141_19_186 or k141_4_52 | -
Purine-nucleoside phosphorylase (Guanosine) | Guanosine + Phosphate ⇌ Guanine + Alpha-D-Ribose 1-phosphate | cytosol | 2.4.2.1, 2.4.2.15 | k141_44_23 or k141_54_68 | -
Guanine phosphoribosyltransferase | Guanine + 5-Phospho-alpha-D-ribose 1-diphosphate → GMP + Diphosphate | cytosol | 2.4.2.22, 2.4.2.7, 2.4.2.8 | k141_19_186 or k141_4_52 | -
Guanylate kinase (GMP:ATP) | ATP + GMP ⇌ ADP + GDP | cytosol | 2.7.4.8 | k141_18_7 or k141_44_162 | -
5'-nucleotidase (GMP) | GMP + H2O → Guanosine + Phosphate | cytosol | 3.1.3.5 | k141_26_63 or k141_35_270 | -
Pyrimidine-nucleoside phosphorylase (uracil) | Phosphate + Uridine ⇌ Alpha-D-Ribose 1-phosphate + Uracil | cytosol | 2.4.2.2, 2.4.2.3 | k141_44_23 | -
Uracil phosphoribosyltransferase | 5-Phospho-alpha-D-ribose 1-diphosphate + Uracil → Diphosphate + UMP | cytosol | 2.4.2.9 | k141_53_30 | -
5'-nucleotidase (UMP) | H2O + UMP → Phosphate + Uridine | cytosol | 3.1.3.5 | k141_26_63 or k141_35_270 | -
Uridine kinase  ATPUridine | ATP + Uridine → ADP + H+ + UMP | cytosol | 2.7.1.213, 2.7.1.48 | k141_35_271 or k141_39_32 | -
UMP kinase | ATP + UMP ⇌ ADP + UDP | cytosol | 2.7.4.14, 2.7.4.22, 2.7.4.4 | k141_35_263 or k141_35_457 or k141_53_43 or k141_54_57 or (k141_35_457 and k141_53_43) | -
Uridine kinase (GTP:Uridine) | GTP + Uridine → GDP + H+ + UMP | cytosol | 2.7.1.48 | k141_35_271 or k141_39_32 | -
Xanthine phosphoribosyltransferase | 5-Phospho-alpha-D-ribose 1-diphosphate + Xanthine → Diphosphate + Xanthosine 5'-phosphate | cytosol | 2.4.2.22, 2.4.2.8 | k141_4_52 | -
5'-nucleotidase (XMP) | H2O + Xanthosine 5'-phosphate → Phosphate + Xanthosine | cytosol | 3.1.3.5 | k141_26_63 or k141_35_270 | -
CMP nucleosidase | CMP + H2O → Cytosine + Alpha-D-Ribose 5-phosphate | cytosol | 3.2.2.10 | - | -
Cytosine deaminase | Cytosine + H2O + H+ → Ammonium + Uracil | cytosol | 3.5.4.1 | k141_62_35 | -
Cytidylate kinase (CMP) | ATP + CMP ⇌ ADP + CDP | cytosol | 2.7.4.14, 2.7.4.25 | k141_53_43 or k141_54_57 | -
Nucleoside-diphosphate kinase (ATP:CDP) | ATP + CDP ⇌ ADP + CTP | cytosol | 2.7.4.6 | k141_35_263 | -
Nucleoside-triphosphatase (CTP) | CTP + H2O → CDP + H+ + Phosphate | cytosol | 3.6.1.15, 3.6.1.5 | k141_35_471 | -
Pyruvate kinase(4) | CDP + H+ + Phosphoenolpyruvate → CTP + Pyruvate | cytosol | 2.7.1.40 | k141_4_57 | -
Nucleoside triphosphate pyrophosphorylase (ctp) | CTP + H2O → CMP + H+ + Diphosphate | cytosol | 3.6.1.65, 3.6.1.8, 3.6.1.9 | k141_35_75 or k141_44_63 | -
Ribonucleoside triphosphate reductase  CTP | CTP + Reduced thioredoxin → DCTP + H2O + Oxidized thioredoxin | cytosol | 1.17.4.2 | k141_44_36 or k141_50_197 | -
DCTP deaminase | DCTP + H2O + H+ → DUTP + Ammonium | cytosol | 3.5.4.13 | k141_54_71 | -
DUTP diphosphatase | DUTP + H2O → DUMP + H+ + Diphosphate | cytosol | 3.6.1.-, 3.6.1.23, 3.6.1.9 | k141_33_101 or k141_35_75 or k141_44_63 | -
5'-nucleotidase (dUMP) | DUMP + H2O → Deoxyuridine + Phosphate | cytosol | 3.1.3.5, 3.1.3.89 | k141_26_63 or k141_35_270 | -
Deoxyuridine kinase (ATP:Deoxyuridine) | ATP + Deoxyuridine → ADP + DUMP + H+ | cytosol | 2.7.1.145, 2.7.1.21 | k141_53_98 | -
Thymidylate synthase | DUMP + 5,10-Methylenetetrahydrofolate → 7,8-Dihydrofolate + DTMP | cytosol | 2.1.1.45 | k141_19_89 | -
DTMP kinase | ATP + DTMP ⇌ ADP + DTDP | cytosol | 2.7.4.12, 2.7.4.13, 2.7.4.9 | k141_18_7 | -
Nucleoside-diphosphate kinase (ATP:dTDP) | ATP + DTDP ⇌ ADP + DTTP | cytosol | 2.7.4.6 | k141_35_263 | -
Nucleoside triphosphate pyrophosphorylase (dttp) | DTTP + H2O → DTMP + H+ + Diphosphate | cytosol | 3.6.1.19, 3.6.1.9 | k141_26_17 or k141_35_75 or k141_44_63 | -
5'-nucleotidase (dTMP) | DTMP + H2O → Phosphate + Thymidine | cytosol | 3.1.3.35, 3.1.3.5, 3.1.3.89 | k141_26_63 or k141_35_270 | -
Thymidine kinase (ATP:thymidine) | ATP + Thymidine → ADP + DTMP + H+ | cytosol | 2.7.1.145, 2.7.1.21 | k141_18_7 or k141_53_98 | -
Uridylate kinase (dUMP) | ATP + DUMP ⇌ ADP + DUDP | cytosol | 2.7.4.13, 2.7.4.4, 2.7.4.9 | k141_18_7 or k141_35_263 or k141_35_457 or k141_53_43 | -
Nucleoside-diphosphate kinase (ATP:dUDP) | ATP + DUDP ⇌ ADP + DUTP | cytosol | 2.7.4.6 | k141_35_263 | -
Nucleoside-diphosphate kinase (ATP:dCDP) | ATP + DCDP ⇌ ADP + DCTP | cytosol | 2.7.4.6 | k141_35_263 | -
Nucleoside triphosphate pyrophosphorylase (dctp) | DCTP + H2O → DCMP + H+ + Diphosphate | cytosol | 3.6.1.12, 3.6.1.65, 3.6.1.9 | k141_35_75 or k141_44_63 | -
Cytidylate kinase (dCMP) | ATP + DCMP ⇌ ADP + DCDP | cytosol | 2.7.4.13, 2.7.4.14, 2.7.4.25 | k141_53_43 | -
5'-nucleotidase (dCMP) | DCMP + H2O → Deoxycytidine + Phosphate | cytosol | 3.1.3.5, 3.1.3.89 | k141_26_63 or k141_35_270 | -
Deoxycytidine deaminase | Deoxycytidine + H2O + H+ → Deoxyuridine + Ammonium | cytosol | 3.5.4.5 | k141_54_71 | -
Ribonucleoside-diphosphate reductase (CDP) | CDP + Reduced thioredoxin → DCDP + H2O + Oxidized thioredoxin | cytosol | 1.17.4.1 | k141_33_125 or k141_35_312 or k141_44_36 or k141_50_197 or (k141_35_312 and k141_44_36) | -
Diguanylate cyclase | 2 GTP → Cyclic diguanosine monophosphate + 2 Diphosphate | cytosol | - | k141_53_67 or k141_54_5 or k141_64_96 | -
GTP diphosphohydrolase | GTP + 2 H2O → GMP + 2 H+ + 2 Phosphate | cytosol | 3.6.1.5 | k141_44_196 | -
GTP amine hydrolysis (spontaneous) | GTP + H2O + H+ → Ammonium + XTP | cytosol | - | none (spontaneous) | -
Nucleoside triphosphate pyrophosphorylase (xtp) | H2O + XTP → H+ + Diphosphate + Xanthosine 5'-phosphate | cytosol | 3.6.1.-, 3.6.1.66 | k141_33_101 or k141_44_63 | -
Linear diguanylate phosphodiesterase | 5-Phosphoguanylyl(3->5)guanosine + H2O → 2 GMP + H+ | cytosol | - | - | -
Nucleoside-diphosphate kinase (ATP:GDP) | ATP + GDP ⇌ ADP + GTP | cytosol | 2.7.4.6 | k141_35_263 | -
Nucleoside-diphosphate kinase (ATP:UDP) | ATP + UDP ⇌ ADP + UTP | cytosol | 2.7.4.6 | k141_35_263 | -
Nucleoside triphosphate pyrophosphorylase (utp) | H2O + UTP → H+ + Diphosphate + UMP | cytosol | 3.6.1.8, 3.6.1.9 | k141_26_17 or k141_33_101 or k141_44_63 | -
Ribonucleoside triphosphate reductase  UTP | Reduced thioredoxin + UTP → DUTP + H2O + Oxidized thioredoxin | cytosol | 1.17.4.2 | k141_44_36 or k141_50_197 | -
Nicotinate-nucleotide adenylyltransferase | ATP + H+ + Nicotinate D-ribonucleotide ⇌ Deamino-NAD+ + Diphosphate | cytosol | 2.7.7.1, 2.7.7.18 | k141_44_163 | -
5'-nucleotidase (UMP) | H2O + UMP → Phosphate + Uridine | periplasm | 3.1.3.5 | k141_49_29 | -
5'-nucleotidase (CMP) | CMP + H2O → Cytidine + Phosphate | cytosol | 3.1.3.5, 3.1.3.91 | k141_26_63 or k141_35_270 | -
ATP:cytidine 5'-phosphotransferase | ATP + Cytidine → ADP + CMP + H+ | cytosol | 2.7.1.213, 2.7.1.48 | k141_35_271 or k141_39_32 | -
Cytidine kinase (GTP) | Cytidine + GTP → CMP + GDP + H+ | cytosol | 2.7.1.213, 2.7.1.48 | k141_35_271 or k141_39_32 | -
5'-nucleotidase (AMP) | AMP + H2O → Adenosine + Phosphate | cytosol | 3.1.3.5 | k141_26_63 or k141_35_270 | -
Adenosine deaminase | Adenosine + H2O + H+ → Inosine + Ammonium | cytosol | 3.5.4.4 | k141_62_35 | -
Adenosine kinase | Adenosine + ATP → ADP + AMP + H+ | cytosol | 2.7.1.20, 2.7.1.74 | k141_19_104 or k141_35_263 | -
Nucleoside-triphosphatase (GTP) | GTP + H2O → GDP + H+ + Phosphate | cytosol | 3.6.1.15, 3.6.1.5, 3.6.5.1, 3.6.5.2, 3.6.5.3, 3.6.5.4, 3.6.5.5, 3.6.5.6 | k141_26_127 or k141_35_471 or k141_50_108 or k141_53_29 or k141_58_6 or (k141_19_55 and k141_26_127 and k141_33_101) | -
Nucleoside triphosphate pyrophosphorylase (gtp) | GTP + H2O → GMP + H+ + Diphosphate | cytosol | 3.6.1.-, 3.6.1.8, 3.6.1.9 | k141_33_101 or k141_44_63 | -
Nucleoside triphosphate pyrophosphorylase (atp) | ATP + H2O → AMP + H+ + Diphosphate | cytosol | 3.6.1.8, 3.6.1.9 | k141_44_63 | -
Pyruvate kinase(2) | H+ + Phosphoenolpyruvate + UDP → Pyruvate + UTP | cytosol | 2.7.1.40 | k141_4_57 | -
Pyruvate kinase(3) | GDP + H+ + Phosphoenolpyruvate → GTP + Pyruvate | cytosol | 2.7.1.40 | k141_4_57 | -
Ribonucleoside-diphosphate reductase (ADP) | ADP + Reduced thioredoxin → DADP + H2O + Oxidized thioredoxin | cytosol | 1.17.4.1 | k141_33_125 or k141_35_312 or k141_44_36 or k141_50_197 or (k141_35_312 and k141_44_36) | -
Deoxyadenylate kinase | ATP + DAMP ⇌ ADP + DADP | cytosol | 2.7.4.11, 2.7.4.13, 2.7.4.3 | k141_35_263 | -
Nucleoside-diphosphate kinase (ATP:dADP) | ATP + DADP ⇌ ADP + DATP | cytosol | 2.7.4.6 | k141_35_263 | -
DATP amine hydrolysis (spontaneous) | DATP + H2O + H+ → DITP(4-) + Ammonium | cytosol | - | none (spontaneous) | -
Nucleoside triphosphate pyrophosphorylase (ditp) | DITP(4-) + H2O → DIMP C10H12N4O7P + H+ + Diphosphate | cytosol | 3.6.1.-, 3.6.1.66 | k141_33_101 or k141_44_63 | -
5'-nucleotidase (dIMP) | DIMP C10H12N4O7P + H2O → Deoxyinosine + Phosphate | cytosol | - | k141_26_63 | -
Nucleoside triphosphate pyrophosphorylase (datp) | DATP + H2O → DAMP + H+ + Diphosphate | cytosol | 3.6.1.19, 3.6.1.9 | k141_44_63 | -
5'-nucleotidase (dAMP) | DAMP + H2O → Deoxyadenosine + Phosphate | cytosol | 3.1.3.5, 3.1.3.89 | k141_26_63 or k141_35_270 | -
Deoxyadenosine deaminase | Deoxyadenosine + H2O + H+ → Deoxyinosine + Ammonium | cytosol | 3.5.4.4 | k141_62_35 | -
Ribonucleoside-diphosphate reductase (GDP) | GDP + Reduced thioredoxin → DGDP + H2O + Oxidized thioredoxin | cytosol | 1.17.4.1 | k141_33_125 or k141_35_312 or k141_44_36 or k141_50_197 or (k141_35_312 and k141_44_36) | -
Deoxyguanylate kinase (dGMP:ATP) | ATP + DGMP ⇌ ADP + DGDP | cytosol | 2.7.4.12, 2.7.4.13, 2.7.4.8 | k141_18_7 or k141_44_162 | -
Nucleoside-diphosphate kinase (ATP:dGDP) | ATP + DGDP ⇌ ADP + DGTP | cytosol | 2.7.4.6 | k141_35_263 | -
Nucleoside triphosphate pyrophosphorylase (dgtp) | DGTP + H2O → DGMP + H+ + Diphosphate | cytosol | 3.6.1.-, 3.6.1.19, 3.6.1.9 | k141_33_101 or k141_44_63 | -
5'-nucleotidase (dGMP) | DGMP + H2O → Deoxyguanosine + Phosphate | cytosol | 3.1.3.5, 3.1.3.89 | k141_26_63 or k141_35_270 | -
Ribonucleoside-diphosphate reductase (UDP) | Reduced thioredoxin + UDP → DUDP + H2O + Oxidized thioredoxin | cytosol | 1.17.4.1 | k141_33_125 or k141_35_312 or k141_44_36 or k141_50_197 or (k141_35_312 and k141_44_36) | -
Ribonucleoside triphosphate reductase  ATP | ATP + Reduced thioredoxin → DATP + H2O + Oxidized thioredoxin | cytosol | 1.17.4.2 | k141_44_36 or k141_50_197 | -
Ribonucleoside triphosphate reductase  GTP | GTP + Reduced thioredoxin → DGTP + H2O + Oxidized thioredoxin | cytosol | 1.17.4.2 | k141_44_36 or k141_50_197 | -
Ribonucleoside-triphosphate reductase (GTP) (flavodoxin) | Flavodoxin (reduced) - obsolete + GTP → DGTP + Flavodoxin (oxidized) - obsolete + H2O | cytosol | - | - | -